Lactobacillus malefermentans DSM 5705 = KCTC 3548 (Tjmoutinho/Lactobacillus): Folate biosynthesis
Organism: Secundilactobacillus malefermentans DSM 5705 = KCTC 3548
4 reactions and 2 genes.
The model file names no subsystems; reactions are grouped by the subsystem or pathway that their identifiers have in BiGG, VMH, KEGG or MetaCyc, so a group may be only a fragment of its pathway.

- ABEE + 2-Amino-4-hydroxy-6-hydroxymethyl-7-8-dihydropteridinediphosphate → PPi + H+ + Dihydropteroate in the cytosol. 2-amino-4-hydroxy-6-hydroxymethyl-7,8-dihydropteridine-diphosphate:4-aminobenzoate 2-amino-4-hydroxydihydropteridine-6-methenyltransferase (EC 2.5.1.15), encoded by 1122149_._3_._peg_._320.
- ABEE + 6-hydroxymethyl dihydropterin ⇌ H2O + Dihydropteroate in the cytosol. 2-amino-4-hydroxy-6-hydroxymethyl-7,8-dihydropteridine:4-aminobenzoate 2-amino-4-hydroxydihydropteridine-6-methenyltransferase (EC 2.5.1.15), encoded by 1122149_._3_._peg_._320.
- ATP + L-Glutamate + Dihydropteroate → ADP + Phosphate + H+ + Dihydrofolate in the cytosol. 7,8-dihydropteroate:L-glutamate ligase (ADP-forming) (EC 6.3.2.12, 6.3.2.17), encoded by 1122149_._3_._peg_._2091 and 1122149_._3_._peg_._2091.
- ATP + L-Glutamate + Tetrahydrofolate → ADP + Phosphate + H+ + THF-L-glutamate in the cytosol. Tetrahydrofolate:L-glutamate gamma-ligase (ADP-forming) (EC 6.3.2.17), encoded by 1122149_._3_._peg_._2091 and 1122149_._3_._peg_._2091.

Genes: 1122149_._3_._peg_._320, 1122149_._3_._peg_._2091